Citrate cycle (TCA cycle) in Intestinimonas butyriciproducens
Subsystem of 1297617.0 (lanl/friendlyNets), a genome-scale metabolic model of Intestinimonas butyriciproducens. It holds 7 reactions and 8 genes.
The model file names no subsystems; reactions are grouped by the subsystem or pathway that their identifiers have in BiGG, VMH, KEGG or MetaCyc, so a group may be only a fragment of its pathway.

1. Pyruvate:carbon-dioxide ligase (ADP-forming) (rxn00250_c0), EC 6.4.1.1
   ATP + Pyruvate + H2CO3 → Oxaloacetate + ADP + Phosphate + H+  (cytosol)
   Genes: SRB521_RS11890

2. acetyl-CoA:oxaloacetate C-acetyltransferase (thioester-hydrolysing) (rxn00256_c0), EC 2.3.3.1, 2.3.3.16, 2.3.3.3
   H2O + Acetyl-CoA + Oxaloacetate → CoA + H+ + Citrate  (cytosol)
   Genes: SRB521_RS13170 or SRB521_RS01245

3. citrate hydro-lyase (cis-aconitate-forming) (rxn00974_c0), EC 4.2.1.3, 4.2.1.4
   Citrate ⇌ H2O + cis-Aconitate  (cytosol)
   Genes: SRB521_RS10225

4. isocitrate hydro-lyase (cis-aconitate-forming) (rxn01388_c0), EC 4.2.1.3
   Isocitrate ⇌ cis-Aconitate + H2O  (cytosol)
   Genes: SRB521_RS10225

5. (S)-malate hydro-lyase (fumarate-forming) (rxn00799_c0), EC 4.2.1.2
   L-Malate ⇌ H2O + Fumarate  (cytosol)
   Genes: SRB521_RS14920 or SRB521_RS14915 or fumC

6. Isocitrate:NADP+ oxidoreductase (decarboxylating) (rxn01387_c0), EC 1.1.1.42
   Isocitrate + NADP ⇌ NADPH + H+ + Oxalosuccinate  (cytosol)
   Genes: SRB521_RS03610

7. oxalosuccinate carboxy-lyase (2-oxoglutarate-forming) (rxn00199_c0), EC 1.1.1.42, 4.1.1.-
   Oxalosuccinate + H+ → CO2 + 2-Oxoglutarate  (cytosol)
   Genes: SRB521_RS03610